One subsystem of Path2Models BMID000000141979, a genome-scale metabolic model of Mycoplasma fermentans (strain M64): 3 reactions and 3 genes.
The model assigns no subsystems; reactions are grouped by the KEGG pathway of their KEGG reaction, so a group may be only a fragment of its pathway. Arrows are two-way because the pipeline did not curate directions.

1. ATP:propanoate phosphotransferase, EC 2.7.2.1, 2.7.2.15
   ATP + propionate <=> propanoyl phosphate + ADP  (intracellular)
   Genes: MfeM64YM_0193

2. propanoyl-CoA:phosphate propanoyltransferase, EC 2.3.1.8, 2.3.1.n10
   CoA + propanoyl phosphate <=> propionyl-CoA(4-) + phosphate  (intracellular)
   Genes: MfeM64YM_0194

3. Propane-1,3-diol:NAD+ 1-oxidoreductase, EC 1.1.1.1, 1.1.1.202
   H(+) + NADH(2-) + propanal <=> propan-1-ol + NAD(+)  (intracellular)
   Genes: MetaCyc_GH8M_756_MONOMER

Genes: MfeM64YM_0194, MfeM64YM_0193, MetaCyc_GH8M_756_MONOMER

Subsystem: Propanoate metabolism